bin67.mdl (vicru93/Community-scale-metabolic-modelling-in-AD): Pyrimidine metabolism
Organism: an organism or community that the file does not name
22 reactions and 12 genes.
The model file names no subsystems; reactions are grouped by the subsystem or pathway that their identifiers have in BiGG, VMH, KEGG or MetaCyc, so a group may be only a fragment of its pathway.

reaction | equation | compartment | EC | gene rule | PMID
rxn01673_c0: ATP:dCDP phosphotransferase | ATP + dCDP ⇌ ADP + dCTP | cytosol | 2.7.4.6 | bin67.fa_assembly.RAST.CDS.672_mRNA and bin67.fa_assembly.RAST.CDS.672 | -
rxn01672_c0: dCTP aminohydrolase | H2O + H+ + dCTP → NH3 + dUTP | cytosol | 3.5.4.13 | bin67.fa_assembly.RAST.CDS.226 and bin67.fa_assembly.RAST.CDS.226_mRNA | -
rxn01678_c0: ATP:dUDP phosphotransferase | ATP + dUDP ⇌ ADP + dUTP | cytosol | 2.7.4.6 | bin67.fa_assembly.RAST.CDS.672_mRNA and bin67.fa_assembly.RAST.CDS.672 | -
rxn00107_c0: ATP:2'-deoxy-5-hydroxymethylcytidine-5'-diphosphate phosphotransferase | ATP + 2'-Deoxy-5-hydroxymethylcytidine-5'-diphosphate → ADP + 2'-Deoxy-5-hydroxymethylcytidine-5'-triphosphate | cytosol | 2.7.4.6 | bin67.fa_assembly.RAST.CDS.672_mRNA and bin67.fa_assembly.RAST.CDS.672 | -
rxn00117_c0: ATP:UDP phosphotransferase | ATP + UDP ⇌ ADP + UTP | cytosol | 2.7.4.6 | bin67.fa_assembly.RAST.CDS.672_mRNA and bin67.fa_assembly.RAST.CDS.672 | -
rxn00412_c0: UTP:L-glutamine amido-ligase (ADP-forming) | H2O + ATP + L-Glutamine + UTP → ADP + Phosphate + L-Glutamate + CTP + 2 H+ | cytosol | 6.3.4.2 | bin67.fa_assembly.RAST.CDS.419_mRNA and bin67.fa_assembly.RAST.CDS.419 | -
rxn05235_c0: 2'-Deoxyuridine 5'-triphosphate:oxydized-thioredoxin 2'-oxidoreductase | CTP + trdrd → H2O + dCTP + trdox | cytosol | 1.17.4.2 | bin67.fa_assembly.RAST.CDS.402 and bin67.fa_assembly.RAST.CDS.402_mRNA and bin67.fa_assembly.RAST.CDS.401_mRNA and bin67.fa_assembly.RAST.CDS.401 | -
rxn05289_c0: NADPH:oxidized-thioredoxin oxidoreductase | NADPH + H+ + trdox ⇌ NADP + trdrd | cytosol | 1.6.4.5, 1.8.1.9 | bin67.fa_assembly.RAST.CDS.405_mRNA and bin67.fa_assembly.RAST.CDS.405 | -
rxn05236_c0: 2'-Deoxyuridine 5'-triphosphate:oxydized-thioredoxin 2'-oxidoreductase | UTP + trdrd → H2O + dUTP + trdox | cytosol | 1.17.4.2 | bin67.fa_assembly.RAST.CDS.402 and bin67.fa_assembly.RAST.CDS.402_mRNA and bin67.fa_assembly.RAST.CDS.401_mRNA and bin67.fa_assembly.RAST.CDS.401 | -
rxn00407_c0: CTP aminohydrolase | H2O + CTP + H+ → NH3 + UTP | cytosol | 3.5.4.13 | bin67.fa_assembly.RAST.CDS.226 and bin67.fa_assembly.RAST.CDS.226_mRNA | -
rxn00410_c0: UTP:ammonia ligase(ADP-forming) | ATP + NH3 + UTP → ADP + Phosphate + CTP + 2 H+ | cytosol | 6.3.4.2 | bin67.fa_assembly.RAST.CDS.419_mRNA and bin67.fa_assembly.RAST.CDS.419 | -
rxn00409_c0: ATP:CDP phosphotransferase | ATP + CDP ⇌ ADP + CTP | cytosol | 2.7.4.6 | bin67.fa_assembly.RAST.CDS.672_mRNA and bin67.fa_assembly.RAST.CDS.672 | -
rxn00364_c0: ATP:CMP phosphotransferase | CMP + ATP + H+ → ADP + CDP | cytosol | 2.7.4.14, 2.7.4.25 | - | -
rxn01362_c0: Orotidine-5'-phosphate:diphosphate phospho-alpha-D-ribosyl-transferase | PRPP + Orotate → PPi + H+ + Orotidylic acid | cytosol | 2.4.2.10 | - | -
rxn00710_c0: orotidine-5'-phosphate carboxy-lyase (UMP-forming) | Orotidylic acid + H+ → UMP + CO2 | cytosol | 4.1.1.23 | - | -
rxn01221_c0: dCDP nucleotidohydrolase | H2O + dCDP → Phosphate + 2 H+ + dCMP | cytosol | 3.6.1.12, 3.6.1.6 | - | -
rxn01217_c0: dCMP aminohydrolase | dCMP + H2O + H+ → dUMP + NH3 | cytosol | 3.5.4.12 | - | -
rxn04464_c0: 5,10-methylenetetrahydrofolate,NADPH:dUMP C-methyltransferase | 5-10-Methylenetetrahydrofolate + dUMP + FADH2 → dTMP + FAD + H+ + Tetrahydrofolate | cytosol | 2.1.1.148 | - | -
rxn01513_c0: ATP:dTMP phosphotransferase | ATP + H+ + dTMP → ADP + dTDP | cytosol | 2.7.4.12, 2.7.4.9, 2.7.4.13 | - | -
rxn01512_c0: ATP:dTDP phosphotransferase | ATP + dTDP ⇌ ADP + TTP | cytosol | 2.7.4.6 | bin67.fa_assembly.RAST.CDS.672_mRNA and bin67.fa_assembly.RAST.CDS.672 | -
rxn01018_c0: Carbamoyl-phosphate:L-aspartate carbamoyltransferase | L-Aspartate + Carbamoylphosphate → Phosphate + H+ + N-Carbamoyl-L-aspartate | cytosol | 2.1.3.2 | - | -
rxn01465_c0: (S)-Dihydroorotate amidohydrolase | N-Carbamoyl-L-aspartate + H+ → H2O + S-Dihydroorotate | cytosol | 3.5.2.3 | - | -